A KEGG organism pathway
Organism: Halorubrum salinarum (Prokaryotes > Archaea > Methanobacteriota > Halorubrum)
Projected from a reference pathway through KEGG orthologs, so not all of it need apply to this organism.

[Reaction sequence 1]
Step 1: D-Fructose 6-phosphate => D-Glucosamine 6-phosphate. L-Glutamine + D-Fructose 6-phosphate <=> L-Glutamate + D-Glucosamine 6-phosphate (R00768, EC 2.6.1.16). Catalysed by glutamine---fructose-6-phosphate transaminase (isomerizing): glmS (HPS36_00205), glmS (HPS36_03855).
Step 2: D-Glucosamine 6-phosphate => alpha-D-Glucosamine 1-phosphate. alpha-D-Glucosamine 1-phosphate <=> D-Glucosamine 6-phosphate (R02060, EC 5.4.2.10). Catalysed by phosphoglucosamine mutase: glmM (HPS36_00155).
Step 3: alpha-D-Glucosamine 1-phosphate => N-Acetyl-alpha-D-glucosamine 1-phosphate. Acetyl-CoA + alpha-D-Glucosamine 1-phosphate <=> CoA + N-Acetyl-alpha-D-glucosamine 1-phosphate (R05332, EC 2.3.1.157). Catalysed by UDP-N-acetylglucosamine diphosphorylase / glucose-1-phosphate thymidylyltransferase / UDP-N-acetylgalactosamine diphosphorylase / glucosamine-1-phosphate N-acetyltransferase / galactosamine-1-phosphate N-acetyltransferase: HPS36_00170.
Step 4: N-Acetyl-alpha-D-glucosamine 1-phosphate => UDP-N-acetyl-alpha-D-glucosamine. UTP + N-Acetyl-alpha-D-glucosamine 1-phosphate <=> Diphosphate + UDP-N-acetyl-alpha-D-glucosamine (R00416, EC 2.7.7.23). Catalysed by UDP-N-acetylglucosamine diphosphorylase / glucose-1-phosphate thymidylyltransferase / UDP-N-acetylgalactosamine diphosphorylase / glucosamine-1-phosphate N-acetyltransferase / galactosamine-1-phosphate N-acetyltransferase: HPS36_00170.

[Reaction sequence 2]
Step 1: UDP-N-acetyl-alpha-D-glucosamine <=> UDP-N-acetyl-D-mannosamine (R00420, EC 5.1.3.14). Catalysed by UDP-N-acetylglucosamine 2-epimerase (non-hydrolysing): wecB (HPS36_03905).
Step 2: UDP-N-acetyl-D-mannosamine => UDP-N-acetyl-D-mannosaminouronate. UDP-N-acetyl-D-mannosamine + 2 NAD+ + H2O <=> UDP-N-acetyl-D-mannosaminouronate + 2 NADH + 2 H+ (R03317, EC 1.1.1.336). Catalysed by UDP-N-acetyl-D-mannosaminuronic acid dehydrogenase: HPS36_03910.

[Reaction sequence 3 (genes listed for only part of it)]
Step 1: D-Fructose 6-phosphate => D-Glucosamine 6-phosphate. Reaction R00768 (glmS), as in step 1 of reaction sequence 1.
Step 2: D-Glucosamine 6-phosphate <=> D-Galactosamine 6-phosphate. Reaction R12220. No gene is listed for this step.
Step 3: D-Galactosamine 6-phosphate => alpha-D-Galactosamine 1-phosphate. Reaction R12221. No gene is listed for this step.
Step 4: alpha-D-Galactosamine 1-phosphate => N-Acetyl-alpha-D-galactosamine 1-phosphate. Acetyl-CoA + alpha-D-Galactosamine 1-phosphate <=> CoA + N-Acetyl-alpha-D-galactosamine 1-phosphate (R12242, EC 2.3.1.276). Catalysed by UDP-N-acetylglucosamine diphosphorylase / glucose-1-phosphate thymidylyltransferase / UDP-N-acetylgalactosamine diphosphorylase / glucosamine-1-phosphate N-acetyltransferase / galactosamine-1-phosphate N-acetyltransferase: HPS36_00170.
Step 5: N-Acetyl-alpha-D-galactosamine 1-phosphate => UDP-N-acetyl-D-galactosamine. UTP + N-Acetyl-alpha-D-galactosamine 1-phosphate <=> Diphosphate + UDP-N-acetyl-D-galactosamine (R10183, EC 2.7.7.83). Catalysed by UDP-N-acetylglucosamine diphosphorylase / glucose-1-phosphate thymidylyltransferase / UDP-N-acetylgalactosamine diphosphorylase / glucosamine-1-phosphate N-acetyltransferase / galactosamine-1-phosphate N-acetyltransferase: HPS36_00170.

[Reaction sequence 4 (genes listed for only part of it)]
Step 1: alpha-D-Glucose => alpha-D-Glucose 6-phosphate. ATP + alpha-D-Glucose <=> ADP + alpha-D-Glucose 6-phosphate (R01786, EC 2.7.1.2). Catalysed by glucokinase: HPS36_06545.
Step 2: alpha-D-Glucose 6-phosphate => D-Glucose 1-phosphate. D-Glucose 1-phosphate <=> alpha-D-Glucose 6-phosphate (R00959, EC 5.4.2.2). Catalysed by phosphomannomutase / phosphoglucomutase: glmM (HPS36_09000).
Step 3: D-Glucose 1-phosphate => UDP-glucose. Reaction R00289. No gene is listed for this step.

[Reaction sequence 5 (genes listed for only part of it)]
Step 1: D-Glucose 1-phosphate => dTDP-glucose. dTTP + D-Glucose 1-phosphate <=> Diphosphate + dTDP-glucose (R02328, EC 2.7.7.24). Catalysed by glucose-1-phosphate thymidylyltransferase: HPS36_00025, HPS36_00200, HPS36_03850; UDP-N-acetylglucosamine diphosphorylase / glucose-1-phosphate thymidylyltransferase / UDP-N-acetylgalactosamine diphosphorylase / glucosamine-1-phosphate N-acetyltransferase / galactosamine-1-phosphate N-acetyltransferase: HPS36_00170.
Step 2: dTDP-glucose => dTDP-4-oxo-6-deoxy-D-glucose. dTDP-glucose <=> dTDP-4-oxo-6-deoxy-D-glucose + H2O (R06513, EC 4.2.1.46). Catalysed by dTDP-glucose 4,6-dehydratase: HPS36_03915.
Step 3: dTDP-4-oxo-6-deoxy-D-glucose => dTDP-4-dehydro-beta-L-rhamnose. Reaction R06514. No gene is listed for this step.
Step 4: dTDP-4-dehydro-beta-L-rhamnose => dTDP-L-rhamnose. Reaction R02777. No gene is listed for this step.

[Further reactions]
  D-Mannose 6-phosphate <=> D-Mannose 1-phosphate (R01818, EC 5.4.2.8). Catalysed by phosphomannomutase / phosphoglucomutase: glmM.
  UDP-glucose => UDP-glucuronate. UDP-glucose + H2O + 2 NAD+ <=> UDP-glucuronate + 2 NADH + 2 H+ (R00286, EC 1.1.1.22). Catalysed by UDPglucose 6-dehydrogenase: HPS36_00210.
  UDP-glucose <=> UDP-alpha-D-galactose (R00291, EC 5.1.3.2). Catalysed by UDP-glucose 4-epimerase: HPS36_00120, HPS36_03815, HPS36_05825.
  alpha-D-Glucose 6-phosphate <=> D-Fructose 6-phosphate (R13199, EC 5.3.1.9). Catalysed by glucose-6-phosphate isomerase: HPS36_10805.
  UDP-glucose => UDP-6-sulfoquinovose. UDP-glucose + Sulfite <=> UDP-6-sulfoquinovose + H2O (R05775, EC 3.13.1.1). Catalysed by UDP-sulfoquinovose synthase: HPS36_00220.
  D-Fructose => D-Fructose 6-phosphate. ATP + D-Fructose <=> ADP + D-Fructose 6-phosphate (R00760, EC 2.7.1.4). Catalysed by fructokinase: HPS36_09275.

This pathway is Biosynthesis of nucleotide sugars - Halorubrum salinarum.
KEGG pathway hsai01250
Class: Pathway map

[Modules complete in this genome]
  UDP-GlcNAc biosynthesis, prokaryotes, Fru-6P => UDP-GlcNAc (M00909)
  UDP-ManNAcA biosynthesis, UDP-GlcNAc => UDP-ManNAcA (M01014)
